245018.3 (emmamglass/ProbioticsAndWomensHealth): D-Glutamine and D-glutamate metabolism
Organism: Anaerostipes hadrus
3 reactions and 3 genes.
The model file names no subsystems; reactions are grouped by the subsystem or pathway that their identifiers have in BiGG, VMH, KEGG or MetaCyc, so a group may be only a fragment of its pathway.
Identifiers like bprl:CL2_05060 are KEGG genes, often of other species, which seem to stand in for this genome's matching genes.

- L-Glutamate ⇌ D-Glutamate in the cytosol. Glutamate Racemase (EC 5.1.1.3), encoded by bprl:CL2_05060.
- UDP-N-acetylmuramoyl-L-alanine + D-Glutamate + ATP → UDP-N-acetylmuramoyl-L-alanyl-D-glutamate + ADP + Phosphate + H+ in the cytosol. UDP-N-acetylmuramoyl-L-alanine:D-glutamate ligase(ADP-forming) (EC 6.3.2.9), encoded by bprl:CL2_09940.
- ATP + L-Alanine + UDP-MurNAc → ADP + Phosphate + H+ + UDP-N-acetylmuramoyl-L-alanine in the cytosol. UDP-N-acetylmuramate:L-alanine ligase (ADP-forming) (EC 6.3.2.8), encoded by bprl:CL2_18960.

Genes: bprl:CL2_09940, bprl:CL2_05060, bprl:CL2_18960